Beta-alanine metabolism in Pseudomonas aeruginosa PACS2
Subsystem of AGORA2 Pseudomonas aeruginosa PACS2, a genome-scale metabolic model of Pseudomonas aeruginosa PACS2, version 2.01. It holds 11 reactions and 37 genes.
Reactions are grouped by the subsystem they have in other AGORA2 strains.

1. 2,2-iminodipropanoate:NAD+ oxidoreductase (L-alanine-forming) (22IDPOR)
   Alanopine + Water + Nicotinamide adenine dinucleotide <=> L-alanine + proton + Nicotinamide adenine dinucleotide - reduced + Pyruvate  (cytoplasm)
   Genes: WP_003084639.1

2. B-alanine-pyruvate aminotransferase (APATr), EC 2.6.1.18
   beta-alanine + Pyruvate <=> L-alanine + 3-oxopropanoate  (cytoplasm)
   Genes: A0K_RS00680 or A0K_RS28945 or A0K_RS01130 or A0K_RS01500 or A0K_RS26250
   MetaNetX MNXR738

3. N-(D-1-carboxyethyl)-beta-alanine:NAD+ oxidoreductase(beta-alanine-forming) (CEBALAOR)
   beta-Alanopine + Water + Nicotinamide adenine dinucleotide <=> beta-alanine + proton + Nicotinamide adenine dinucleotide - reduced + Pyruvate  (cytoplasm)
   Genes: WP_003084430.1 or A0K_RS01775

4. N-Acetyl-beta-alanine amidohydrolase (NABALAAH)
   Water + N-Acetyl-beta-alanine <=> Acetate + beta-alanine  (cytoplasm)
   Genes: A0K_RS22910 or WP_003113826.1

5. 3-Hydroxyisobutyryl-Coenzyme A Hydrolase (3HPCOAHYD), EC 3.1.2.4
   3-hydroxypropanoyl-CoA(4-) + Water => 3-hydroxypropionate + Coenzyme A + proton  (cytoplasm)
   Genes: A0K_RS06555
   MetaNetX MNXR160

6. Aspartate 1-Decarboxylase (ASP1DC), EC 4.1.1.11, 4.1.1.15
   L-aspartate + proton => beta-alanine + Carbon dioxide  (cytoplasm)
   Genes: 388272.4.5134.peg
   Rhea 19500; KEGG R00489; MetaNetX MNXR96077

7. beta-Alanyl-CoA cmmonia-lyase (BACOAAL)
   beta-Alanyl-CoA <=> proton + Ammonium + acryloyl-CoA(4-)  (cytoplasm)
   Genes: WP_003161177.1 or A0K_RS28695

8. Beta-Aminopropion Aldehyde:NAD+ Oxidoreductase (BAMPPALDOX)
   beta-Aminopropion aldehyde + Water + Nicotinamide adenine dinucleotide => beta-alanine + 2 proton + Nicotinamide adenine dinucleotide - reduced  (cytoplasm)
   Genes: WP_003101377.1 or WP_003101230.1 or A0K_RS01120 or A0K_RS12975 or A0K_RS24280 or WP_009875686.1 or WP_003098285.1 or WP_009877050.1 or WP_003086325.1 or A0K_RS28940 or WP_009876368.1 or WP_003118247.1 or WP_009877171.1 or WP_009876382.1 or A0K_RS25140 or WP_009876197.1 or A0K_RS01855 or WP_003117412.1
   MetaNetX MNXR95891

9. Spermidine: (Acceptor) Oxidoreductase (SPMDOX)
   Water + O2 + Spermidine => trimethylenediaminium + 4-Aminobutanal + Hydrogen peroxide  (cytoplasm)
   Genes: WP_003159430.1
   MetaNetX MNXR104481

10. Aminobutyraldehyde Dehydrogenase (ABUTD), EC 1.2.1.-, 1.2.1.19, 1.2.1.3
   4-Aminobutanal + Water + Nicotinamide adenine dinucleotide => 4-Aminobutanoate + 2 proton + Nicotinamide adenine dinucleotide - reduced  (cytoplasm)
   Genes: WP_009877171.1 or WP_003118247.1 or WP_009876368.1 or WP_009875686.1 or A0K_RS24280 or A0K_RS12975 or WP_003101377.1 or WP_003101230.1 or A0K_RS01120 or A0K_RS28940 or WP_003086325.1 or WP_003098285.1 or WP_009877050.1 or A0K_RS01855 or WP_009876197.1 or WP_003117412.1 or WP_009876382.1 or A0K_RS25140 or A0K_RS14225 or A0K_RS20685 or WP_003111187.1 or A0K_RS19690
   Rhea 19108; KEGG R02549; MetaNetX MNXR95191

11. 4-Aminobutyraldehyde:nad[c]+ oxidoreductase (ABUTR), EC 1.2.1.3
   4-Aminobutanal + Water + Nicotinamide adenine dinucleotide phosphate <=> 4-Aminobutanoate + 2 proton + Nicotinamide adenine dinucleotide phosphate - reduced  (cytoplasm)
   Genes: WP_009877171.1 or WP_003118247.1 or WP_009876368.1 or WP_003098285.1 or WP_009877050.1 or A0K_RS28940 or WP_003086325.1 or A0K_RS12975 or WP_003101377.1 or WP_003101230.1 or A0K_RS01120 or WP_009875686.1 or A0K_RS24280 or WP_003117412.1 or WP_009876197.1 or A0K_RS01855 or A0K_RS25140 or WP_009876382.1
   MetaNetX MNXR14923